Pyruvate metabolism in Helicobacter pylori R038b
Subsystem of AGORA2 Helicobacter pylori R038b, a genome-scale metabolic model of Helicobacter pylori R038b, version 2.01. It holds 8 reactions and 14 genes.
Reactions are grouped by the subsystem they have in other AGORA2 strains.

reaction | equation | compartment | EC | gene rule | PMID
Acetyl-CoA:carbon-dioxide ligase (ADP-forming) | Acetyl-CoA + Carboxybiotin-carboxyl-carrier protein => Holocarboxylase (biotin covalent bound to Lys residue of apoC) + Malonyl-CoA | cytoplasm | 6.4.1.2 | OUM_RS07785 and OUM_RS05885 | -
Acyl-CoA hydrolase | Acyl coenzyme A + H2O <=> R total + CoA + 2 H+ | cytoplasm | - | OUM_RS07490 | -
(R)-Acetoin racemase | (R)-Acetoin <=> (S)-Acetoin | cytoplasm | - | OUM_RS02615 or WP_000861448.1 | -
(S)-alpha-hydroxyglutarate dehydrogenase | NAD+ + (S)-2-Hydroxyglutarate <=> 2-Oxoglutarate + H+ + NADH | cytoplasm | - | WP_000285081.1 or OUM_RS03380 | -
alcohol dehydrogenase (glycerol) | D-Glyceraldehyde + H+ + NADH <=> Glycerol + NAD+ | cytoplasm | 1.1.1.1 | OUM_RS05260 | -
Hydroxyacylglutathione Hydrolase | H2O + (R)-S-lactoylglutathionate(1-) => Reduced glutathione + H+ + D-lactate | cytoplasm | 3.1.2.6 | OUM_RS07115 | -
Pyruvate-flavodoxin oxidoreductase (EC 1.2.7.-) | Acetyl-CoA + CO2 + Reduced ferredoxin <=> CoA + Oxidized ferredoxin + H+ + Pyruvate | cytoplasm | 1.2.7.1 | OUM_RS05240 or OUM_RS05225 or OUM_RS05230 or OUM_RS05235 | -
2-aceto-2-hydroxybutanoate synthase | 2-Oxobutanoate + H+ + Pyruvate => (S)-2-Aceto-2-hydroxybutanoate + CO2 | cytoplasm | 2.2.1.6 | WP_000751313.1 | -

Genes: OUM_RS07785, OUM_RS05885, WP_000751313.1, OUM_RS07490, OUM_RS02615, WP_000861448.1, WP_000285081.1, OUM_RS03380, OUM_RS05260, OUM_RS07115, OUM_RS05240, OUM_RS05225, OUM_RS05230, OUM_RS05235